Reactions with no subsystem in Polaromonas naphthalenivorans (strain CJ2) (part 5 of 6)
Subsystem of Path2Models BMID000000141582, a genome-scale metabolic model of Polaromonas naphthalenivorans (strain CJ2). It holds 806 reactions and 609 genes.

534. MNXR62640_i, EC 2.5.1.3
   2 H(+) + 2-Methyl-4-amino-5-hydroxymethylpyrimidine diphosphate + 2-(2-carboxy-4-methylthiazol-5-yl)ethyl phosphate ⇌ diphosphate(3-) + CO(2) + thiamine(1+) monophosphate(2-)  (intracellular)
   Genes: MetaCyc_GJ8X_23_MONOMER

535. MNXR3069_i, EC 1.1.1.42
   D-threo-isocitrate(3-) + NADP(+) ⇌ CO(2) + 2-oxoglutarate + NADPH  (intracellular)
   Genes: MetaCyc_GJ8X_3735_MONOMER

536. MNXR37885_i, EC 2.3.1.41
   CO(2) + a 3-oxo-palmitoyl-[acp] + holo-[acyl-carrier protein] ⇌ a myristoyl-[acp] + a malonyl-[acp]  (intracellular)
   Genes: MetaCyc_GJ8X_1390_MONOMER or MetaCyc_GJ8X_3122_MONOMER

537. MNXR62017_i, EC 2.3.1.39
   H(+) + holo-[acyl-carrier protein] + malonyl-CoA ⇌ CoA + a malonyl-[acp]  (intracellular)
   Genes: MetaCyc_GJ8X_3119_MONOMER or MetaCyc_GJ8X_477_MONOMER or MetaCyc_GJ8X_1865_MONOMER

538. MNXR64033_i, EC 2.3.1.41
   a cis-delta7-C26:1-[acp] + a malonyl-[acp] ⇌ a cis-delta9-3-oxo-C28:1-[acp] + CO(2) + holo-[acyl-carrier protein]  (intracellular)

539. MNXR64034_i, EC 2.3.1.41
   a cis-delta11-C30:1-[acp] + a malonyl-[acp] ⇌ a cis-delta13-3-oxo-C32:1-[acp] + CO(2) + holo-[acyl-carrier protein]  (intracellular)
   Genes: MetaCyc_GJ8X_1390_MONOMER or MetaCyc_GJ8X_3122_MONOMER

540. MNXR64047_i, EC 2.3.1.41
   a cis-delta13-C32:1-[acp] + a malonyl-[acp] ⇌ a cis-delta15-3-oxo-C34:1-[acp] + CO(2) + holo-[acyl-carrier protein]  (intracellular)
   Genes: MetaCyc_GJ8X_1390_MONOMER or MetaCyc_GJ8X_3122_MONOMER

541. MNXR64038_i, EC 2.3.1.41
   a cis-docos-3-enoyl-[acp] + a malonyl-[acp] ⇌ a cis-delta5-3-oxo-C24:1-[acp] + CO(2) + holo-[acyl-carrier protein]  (intracellular)
   Genes: MetaCyc_GJ8X_1390_MONOMER or MetaCyc_GJ8X_3122_MONOMER

542. MNXR3900_i, EC 3.6.1.-
   H2O + dATP ⇌ H(+) + diphosphate(3-) + dAMP  (intracellular)
   Genes: MetaCyc_GJ8X_922_MONOMER

543. diphosphate phosphohydrolase (MNXR4373_i), EC 3.6.1.1
   H(+) + 2 phosphate ⇌ diphosphate(3-) + H2O  (intracellular)
   Genes: MetaCyc_GJ8X_1724_MONOMER or MetaCyc_GJ8X_1725_MONOMER
   KEGG R00004

544. MNXR22341_i, EC 6.2.1.3
   diphosphate(3-) + AMP + 3-[(3aS,4S,7aS)-7a-methyl-1,5-dioxo-octahydro-1H-inden-4-yl]propanoyl-CoA ⇌ CoA + ATP + 9,17-dioxo-1,2,3,4,10,19-hexanorandrostan-5-oate  (intracellular)

545. MNXR21232_i
   H(+) + ATP + salicylate ⇌ diphosphate(3-) + salicylate-adenylate  (intracellular)

546. MNXR62461_i
   H(+) + AMP + 2-hydroxybenzoyl-CoA ⇌ CoA + salicylate-adenylate  (intracellular)
   Genes: MetaCyc_GJ8X_2160_MONOMER

547. MNXR21418_i, EC 2.7.7.80
   a carboxy-adenylated small subunit of molybdopterin synthase + diphosphate(3-) ⇌ a small subunit of molybdopterin synthase + ATP  (intracellular)

548. MNXR63500_i, EC 2.8.1.12
   2 a small subunit of molybdopterin synthase + molybdopterin(3-) ⇌ 2 a thiocarboxylated small subunit of molybdopterin synthase + precursor Z + H2O  (intracellular)
   Genes: MetaCyc_GJ8X_2260_MONOMER

549. MNXR22178_i, EC 2.8.1.11
   a carboxy-adenylated small subunit of molybdopterin synthase + an [L-cysteine desulfurase]-S-sulfanyl-L-cysteine ⇌ a thiocarboxylated small subunit of molybdopterin synthase + AMP + an L-cysteine desulfurase  (intracellular)

550. MNXR22265_i
   AMP + an L-cysteine desulfurase + a thiocarboxy-adenylated-[ThiS-Protein] ⇌ an [L-cysteine desulfurase]-S-sulfanyl-L-cysteine + a carboxy-adenylated-[ThiS sulfur-carrier protein]  (intracellular)

551. MNXR24160_i, EC 2.8.1.7
   L-cysteine zwitterion + an L-cysteine desulfurase ⇌ L-alanine zwitterion + an [L-cysteine desulfurase]-S-sulfanyl-L-cysteine  (intracellular)
   Genes: MetaCyc_GJ8X_1589_MONOMER or MetaCyc_GJ8X_2325_MONOMER

552. MNXR49832_i, EC 2.8.1.7
   L-cysteine zwitterion + a [ThiI sulfur-carrier protein]-L-cysteine ⇌ a [ThiI sulfur-carrier protein]-S-sulfanylcysteine + L-alanine zwitterion  (intracellular)
   Genes: MetaCyc_GJ8X_2325_MONOMER

553. MNXR24016_i
   a ThiI sulfur-carrier protein + AMP + a thiocarboxy-adenylated-[ThiS-Protein] ⇌ a [ThiI sulfur-carrier protein]-S-sulfanylcysteine + a carboxy-adenylated-[ThiS sulfur-carrier protein]  (intracellular)

554. MNXR9544_i, EC 4.1.99.18
   diphosphate(3-) + precursor Z ⇌ GTP  (intracellular)
   Genes: MetaCyc_GJ8X_1712_MONOMER

555. MNXR63502_i, EC 2.7.7.75
   H(+) + ATP + molybdopterin(3-) ⇌ diphosphate(3-) + adenylyl-molybdopterin  (intracellular)
   Genes: MetaCyc_GJ8X_1402_MONOMER

556. adenylyl-molybdopterin:molybdate molybdate transferase (AMP-forming) (MNXR61222_i), EC 2.10.1.1
   H(+) + molybdic acid + adenylyl-molybdopterin ⇌ 3 H(+) + AMP + H2O + MoO2-molybdopterin cofactor  (intracellular)
   Genes: MetaCyc_GJ8X_2262_MONOMER
   KEGG R09735

557. MNXR63860_i, EC 2.7.7.77
   H(+) + MoO2-molybdopterin cofactor + GTP ⇌ diphosphate(3-) + Mo(VI)-molybdopterin guanine dinucleotide  (intracellular)
   Genes: MetaCyc_GJ8X_5053_MONOMER or MetaCyc_GJ8X_2263_MONOMER

558. MNXR20176_i, EC 6.3.4.15
   a biotinylated [BCCP monomer] + diphosphate(3-) + AMP ⇌ a [biotin-carboxyl-carrier protein monomer] + ATP + biotin  (intracellular)
   Genes: MetaCyc_GJ8X_4020_MONOMER

559. MNXR63715_i, EC 2.5.1.39
   4-hydroxybenzoate + all-trans-Heptaprenyl diphosphate ⇌ diphosphate(3-) + 3-heptaprenyl-4-hydroxybenzoate  (intracellular)
   Genes: MetaCyc_GJ8X_327_MONOMER

560. MNXR20777_i, EC 6.5.1.4
   diphosphate(3-) + Cyclic-Phosphate-Terminated-RNAs + AMP ⇌ 3-Prime-Phosphate-Terminated-RNAs + ATP  (intracellular)
   Genes: MetaCyc_GJ8X_506_MONOMER

561. MNXR56197_i, EC 2.5.1.39
   H(+) + diphosphate(3-) + 3-decaprenyl-4-hydroxybenzoate ⇌ 4-hydroxybenzoate + all-trans-decaprenyl diphosphate  (intracellular)
   Genes: MetaCyc_GJ8X_327_MONOMER

562. MNXR21421_i, EC 2.5.1.39
   4-hydroxybenzoate + a polyisoprenyl diphosphate ⇌ diphosphate(3-) + a 4-hydroxy-3-polyprenylbenzoate  (intracellular)
   Genes: MetaCyc_GJ8X_327_MONOMER

563. MNXR63935_i, EC 2.5.1.75
   Dimethylallyl diphosphate + polynucleotide ⇌ diphosphate(3-) + a tRNA containing N6-dimethylallyladenosine  (intracellular)
   Genes: MetaCyc_GJ8X_1174_MONOMER

564. MNXR63945_i, EC 3.1.7.2
   H(+) + diphosphate(3-) + GTP ⇌ H(+) + guanosine 3'-diphosphate 5'-triphosphate + H2O  (intracellular)
   Genes: MetaCyc_GJ8X_819_MONOMER

565. MNXR62071_i, EC 2.7.7.19
   ATP + messenger RNA ⇌ diphosphate(3-) + messenger RNA  (intracellular)
   Genes: MetaCyc_GJ8X_3037_MONOMER

566. MNXR20784_i, EC 6.3.4.5
   H(+) + canavaninosuccinate + diphosphate(3-) + AMP ⇌ O-ureidohomoserine + ATP + L-aspartate(1-)  (intracellular)
   Genes: MetaCyc_GJ8X_1096_MONOMER

567. geranylgeranyl-diphosphate:geranylgeranyl-diphosphate geranylgeranyltransferase (MNXR60567_i), EC 2.5.1.-, 2.5.1.99
   2 Geranylgeranyl diphosphate ⇌ 2 diphosphate(3-) + all-trans-phytoene  (intracellular)
   Genes: MetaCyc_GJ8X_3007_MONOMER or MetaCyc_GJ8X_3010_MONOMER
   KEGG R07916

568. MNXR62927_i, EC 2.5.1.32
   2 trans,trans,cis-Geranylgeranyl diphosphate ⇌ 2 diphosphate(3-) + 15-cis-phytoene  (intracellular)
   Genes: MetaCyc_GJ8X_3007_MONOMER or MetaCyc_GJ8X_3010_MONOMER

569. squalene synthase (MNXR55919_i), EC 2.5.1.21
   H(+) + 2 Farnesyl diphosphate + NADPH ⇌ 2 diphosphate(3-) + squalene + NADP(+)  (intracellular)
   Genes: MetaCyc_GJ8X_3007_MONOMER or MetaCyc_GJ8X_3010_MONOMER
   KEGG R06223

570. reduced-riboflavin:NADP+ oxidoreductase (MNXR2261_i), EC 1.5.1.30, 1.5.1.41
   2 H(+) + riboflavin + NADPH ⇌ H(+) + reduced riboflavin + NADP(+)  (intracellular)
   Genes: MetaCyc_GJ8X_16_MONOMER or MetaCyc_GJ8X_565_MONOMER or MetaCyc_GJ8X_1559_MONOMER or MetaCyc_GJ8X_2456_MONOMER or MetaCyc_GJ8X_2621_MONOMER
   KEGG R05707

571. RXN3O-5293
   a stearoyl-[acp] + NADP(+) ⇌ a trans-octadec-2-enoyl-[acp] + NADPH + H(+)  (intracellular)
   Genes: MetaCyc_GJ8X_477_MONOMER or MetaCyc_GJ8X_1865_MONOMER

572. MNXR23934_i, EC 1.3.1.9
   H(+) + NADH(2-) + a trans-octadec-2-enoyl-[acp] ⇌ a stearoyl-[acp] + NAD(+)  (intracellular)

573. MNXR23949_i, EC 1.3.1.9
   H(+) + NADH(2-) + a trans hex-2-enoyl-[acp] ⇌ a hexanoyl-[acp] + NAD(+)  (intracellular)

574. MNXR23866_i, EC 1.3.1.39
   H(+) + NADPH + a trans hex-2-enoyl-[acp] ⇌ NADP(+) + a hexanoyl-[acp]  (intracellular)

575. MNXR23883_i, EC 1.3.1.39
   H(+) + NADPH + a trans hexadecenoyl-[acp] ⇌ a palmitoyl-[acp] + NADP(+)  (intracellular)
   Genes: MetaCyc_GJ8X_477_MONOMER or MetaCyc_GJ8X_1865_MONOMER

576. MNXR5632_i, EC 1.1.1.-, 1.1.1.42
   H(+) + oxalatosuccinate(3-) + NADPH ⇌ D-threo-isocitrate(3-) + NADP(+)  (intracellular)
   Genes: MetaCyc_GJ8X_3735_MONOMER

577. MNXR444_i, EC 4.2.1.3
   H2O + cis-aconitate(3-) ⇌ D-threo-isocitrate(3-)  (intracellular)
   Genes: MetaCyc_GJ8X_3070_MONOMER or MetaCyc_GJ8X_3073_MONOMER

578. RXN-14047
   citrate ⇌ D-threo-isocitrate(3-)  (intracellular)
   Genes: MetaCyc_GJ8X_3070_MONOMER or MetaCyc_GJ8X_3073_MONOMER

579. MNXR23876_i, EC 1.3.1.39
   H(+) + NADPH + a trans dodec-2-enoyl-[acp] ⇌ NADP(+) + a dodecanoyl-[acp]  (intracellular)
   Genes: MetaCyc_GJ8X_477_MONOMER or MetaCyc_GJ8X_1865_MONOMER

580. MNXR24381_i, EC 1.3.1.-
   a (1'-hydroxy-3',5'-dioxo-2'-(3''-oxobutanoyl)cyclohexyl)-3,5-dioxohexanethioate-[PKS-acp] + NADPH ⇌ a (1',5'-dihydroxy-3'-oxo-2'-(3''-oxobutanoyl)cyclohexyl)-3,5-dioxohexanethioate-[PKS-acp] + NADP(+)  (intracellular)
   Genes: MetaCyc_GJ8X_1090_MONOMER or MetaCyc_GJ8X_3743_MONOMER

581. 3-Methylbutanol:NAD(P) oxidoreductase (MNXR16261_i), EC 1.1.1.1, 1.1.1.265
   H(+) + NADH(2-) + 3-methylbutanal ⇌ isoamylol + NAD(+)  (intracellular)
   Genes: MetaCyc_GJ8X_1229_MONOMER or MetaCyc_GJ8X_1249_MONOMER or MetaCyc_GJ8X_1310_MONOMER or MetaCyc_GJ8X_1440_MONOMER or MetaCyc_GJ8X_1874_MONOMER or MetaCyc_GJ8X_2104_MONOMER or MetaCyc_GJ8X_2168_MONOMER or MetaCyc_GJ8X_2334_MONOMER or MetaCyc_GJ8X_2616_MONOMER or MetaCyc_GJ8X_3279_MONOMER or MetaCyc_GJ8X_3907_MONOMER or MetaCyc_GJ8X_3964_MONOMER
   KEGG R05685

582. MNXR22689_i, EC 1.1.1.1
   H(+) + NADH(2-) + 3-indoleglycolaldehyde ⇌ NAD(+) + indole-3-glycol  (intracellular)
   Genes: MetaCyc_GJ8X_1229_MONOMER or MetaCyc_GJ8X_1249_MONOMER or MetaCyc_GJ8X_1310_MONOMER or MetaCyc_GJ8X_1440_MONOMER or MetaCyc_GJ8X_1874_MONOMER or MetaCyc_GJ8X_2104_MONOMER or MetaCyc_GJ8X_2168_MONOMER or MetaCyc_GJ8X_2334_MONOMER or MetaCyc_GJ8X_2616_MONOMER or MetaCyc_GJ8X_3279_MONOMER or MetaCyc_GJ8X_3907_MONOMER or MetaCyc_GJ8X_3964_MONOMER

583. MNXR22908_i, EC 1.1.1.1
   H(+) + NADH(2-) + 2-methylbutanal ⇌ 2-methylbutan-1-ol + NAD(+)  (intracellular)
   Genes: MetaCyc_GJ8X_1229_MONOMER or MetaCyc_GJ8X_1249_MONOMER or MetaCyc_GJ8X_1310_MONOMER or MetaCyc_GJ8X_1440_MONOMER or MetaCyc_GJ8X_1874_MONOMER or MetaCyc_GJ8X_2104_MONOMER or MetaCyc_GJ8X_2168_MONOMER or MetaCyc_GJ8X_2334_MONOMER or MetaCyc_GJ8X_2616_MONOMER or MetaCyc_GJ8X_3279_MONOMER or MetaCyc_GJ8X_3907_MONOMER or MetaCyc_GJ8X_3964_MONOMER

584. MNXR22324_i, EC 1.1.1.35
   H(+) + NADH(2-) + 3,22-dioxochol-4-en-24-oyl-CoA ⇌ NAD(+) + 22-hydroxy-3-oxochol-4-en-24-oyl-CoA  (intracellular)
   Genes: MetaCyc_GJ8X_1870_MONOMER or MetaCyc_GJ8X_2169_MONOMER

585. MNXR21032_i, EC 1.1.1.1
   H(+) + NADH(2-) + (5-hydroxyindol-3-yl)acetaldehyde ⇌ NAD(+) + 5-hydroxytryptophol  (intracellular)
   Genes: MetaCyc_GJ8X_1229_MONOMER or MetaCyc_GJ8X_1249_MONOMER or MetaCyc_GJ8X_1310_MONOMER or MetaCyc_GJ8X_1440_MONOMER or MetaCyc_GJ8X_1874_MONOMER or MetaCyc_GJ8X_2104_MONOMER or MetaCyc_GJ8X_2168_MONOMER or MetaCyc_GJ8X_2334_MONOMER or MetaCyc_GJ8X_2616_MONOMER or MetaCyc_GJ8X_3279_MONOMER or MetaCyc_GJ8X_3907_MONOMER or MetaCyc_GJ8X_3964_MONOMER

586. MNXR21331_i, EC 1.1.1.35
   H(+) + NADH(2-) + 4-hydroxybenzoyl-acetyl-CoA ⇌ 3-(4-hydroxyphenyl)-3-hydroxy-propionyl-CoA + NAD(+)  (intracellular)
   Genes: MetaCyc_GJ8X_1870_MONOMER or MetaCyc_GJ8X_2169_MONOMER

587. MNXR21330_i, EC 4.2.1.17
   H2O + 4-coumaroyl-CoA ⇌ 3-(4-hydroxyphenyl)-3-hydroxy-propionyl-CoA  (intracellular)
   Genes: MetaCyc_GJ8X_1240_MONOMER or MetaCyc_GJ8X_2162_MONOMER or MetaCyc_GJ8X_2910_MONOMER or MetaCyc_GJ8X_2981_MONOMER or MetaCyc_GJ8X_3417_MONOMER or MetaCyc_GJ8X_480_MONOMER or MetaCyc_GJ8X_612_MONOMER or MetaCyc_GJ8X_1945_MONOMER or MetaCyc_GJ8X_2037_MONOMER or MetaCyc_GJ8X_2984_MONOMER or MetaCyc_GJ8X_3523_MONOMER or MetaCyc_GJ8X_3669_MONOMER

588. MNXR62629_i, EC 1.1.1.35
   H(+) + NADH(2-) + 3-oxohexanoyl-CoA ⇌ (S)-3-hydroxyhexanoyl-CoA + NAD(+)  (intracellular)
   Genes: MetaCyc_GJ8X_1870_MONOMER or MetaCyc_GJ8X_2169_MONOMER

589. MNXR62610_i, EC 1.1.1.35
   H(+) + NADH(2-) + 3-oxodecanoyl-CoA ⇌ (S)-3-hydroxydecanoyl-CoA + NAD(+)  (intracellular)
   Genes: MetaCyc_GJ8X_1870_MONOMER or MetaCyc_GJ8X_2169_MONOMER

590. MNXR22345_i, EC 1.1.1.35
   H(+) + NADH(2-) + 3-[(3aS,4S,5R,7aS)-5-hydroxy-7a-methyl-1-oxo-octahydro-1H-inden-4-yl]-3-oxopropanoyl-CoA ⇌ NAD(+) + 3-[(3aS,4S,5R,7aS)-5-hydroxy-7a-methyl-1-oxo-octahydro-1H-inden-4-yl]-3-hydroxypropanoyl-CoA  (intracellular)
   Genes: MetaCyc_GJ8X_1870_MONOMER or MetaCyc_GJ8X_2169_MONOMER

591. MNXR22344_i, EC 4.2.1.-
   H2O + (2E)-3-[(3aS,4S,5R,7aS)-5-hydroxy-7a-methyl-1-oxo-octahydro-1H-inden-4-yl]prop-2-enoyl-CoA ⇌ 3-[(3aS,4S,5R,7aS)-5-hydroxy-7a-methyl-1-oxo-octahydro-1H-inden-4-yl]-3-hydroxypropanoyl-CoA  (intracellular)

592. MNXR22320_i, EC 1.1.1.35
   H(+) + NADH(2-) + 3,24-dioxocholest-4-en-26-oyl-CoA ⇌ NAD(+) + 24-hydroxy-3-oxocholest-4-en-26-oyl-CoA  (intracellular)
   Genes: MetaCyc_GJ8X_1870_MONOMER or MetaCyc_GJ8X_2169_MONOMER

593. MNXR4977_i, EC 1.1.1.58
   H(+) + NADH(2-) + D-tagaturonate ⇌ D-altronate + NAD(+)  (intracellular)
   Genes: MetaCyc_GJ8X_2103_MONOMER

594. Dihydrolipoamide:NAD+ oxidoreductase (MNXR55548_i), EC 1.8.1.4
   H(+) + NADH(2-) + lipoamide ⇌ (R)-dihydrolipoamide + NAD(+)  (intracellular)
   Genes: MetaCyc_GJ8X_1812_MONOMER or MetaCyc_GJ8X_1887_MONOMER
   KEGG R01698

595. MNXR61473_i, EC 1.8.1.4
   H(+) + NADH(2-) + a [lipoyl-carrier protein] N6-lipoyl-L-lysine ⇌ a [lipoyl-carrier protein] N6-dihydrolipoyl-L-lysine + NAD(+)  (intracellular)
   Genes: MetaCyc_GJ8X_1812_MONOMER or MetaCyc_GJ8X_1887_MONOMER

596. MNXR22918_i, EC 1.8.1.4
   H(+) + NADH(2-) + an [apo BCAA dehydrogenase E2 protein] N6-lipoyl-L-lysine ⇌ an [apo BCAA dehydrogenase E2 protein] N6-dihydrolipoyl-L-lysine + NAD(+)  (intracellular)
   Genes: MetaCyc_GJ8X_1812_MONOMER

597. MNXR22917_i, EC 1.8.1.4
   H(+) + NADH(2-) + a [2-oxoglutarate dehydrogenase E2 protein] N6-lipoyl-L-lysine ⇌ a [2-oxoglutarate dehydrogenase E2 protein] N6-dihydrolipoyl-L-lysine + NAD(+)  (intracellular)
   Genes: MetaCyc_GJ8X_1812_MONOMER

598. MNXR26379_i, EC 1.17.1.4
   2 H(+) + NADH(2-) + urate ⇌ 9H-xanthine + H2O + NAD(+)  (intracellular)
   Genes: MetaCyc_GJ8X_1047_MONOMER

599. MNXR24226_i
   H(+) + NH4(+) ⇌ NH4(+)  (intracellular)

600. 2,3-diaminopropanoate ammonia-lyase (adding water; pyruvate-forming) (MNXR1428_i), EC 4.3.1.15
   H(+) + 3-amino-L-alanine + H2O ⇌ 2 NH4(+) + pyruvate  (intracellular)
   Genes: MetaCyc_GJ8X_4122_MONOMER
   KEGG R00195

601. D-alanine:oxygen oxidoreductase (deaminating) (MNXR1423_i), EC 1.4.3.19, 1.4.3.3
   NH4(+) + hydrogen peroxide + pyruvate ⇌ D-alanine zwitterion + H2O + dioxygen  (intracellular)
   Genes: MetaCyc_GJ8X_20_MONOMER
   KEGG R05861

602. D-Ala-D-Ala dipeptidase (MNXR612_i), EC 3.4.13.22, 3.4.17.14
   H2O + D-alanyl-D-alanine ⇌ 2 D-alanine zwitterion  (intracellular)
   Genes: MetaCyc_GJ8X_3612_MONOMER
   KEGG R07651

603. MNXR21182_i
   4 H2O + 2 a peptidoglycan dimer (mycobacteria) ⇌ H(+) + a peptidoglycan with D,D cross-links (mycobacteria) + 4 D-alanine zwitterion + ω, mono-trans,octa-cis-decaprenyl diphosphate  (intracellular)

604. MNXR21372_i, EC 2.4.1.-
   H(+) + ω, mono-trans,octa-cis-decaprenyl diphosphate + a peptidoglycan dimer (mycobacteria) ⇌ 2 N-acetylglucosamine--N-acetylmuramyl-(pentapeptide) pyrophosphoryl-decaprenol  (intracellular)

605. MNXR62270_i, EC 2.4.1.227
   H(+) + N-acetylglucosamine--N-acetylmuramyl-(pentapeptide) pyrophosphoryl-decaprenol + UDP ⇌ N-acetylmuramoyl-pentapeptide-diphospho-decaprenol + UDP-N-acetyl-alpha-D-glucosamine(2-)  (intracellular)
   Genes: MetaCyc_GJ8X_3466_MONOMER

606. MNXR62269_i, EC 2.7.8.-
   UDP-N-acetylmuramoyl-L-alanyl-D-glutamyl-6-carboxy-L-lysyl-D-alanyl-D-alanine + trans,octacis-decaprenyl phosphate ⇌ N-acetylmuramoyl-pentapeptide-diphospho-decaprenol + UMP(2-)  (intracellular)
   Genes: MetaCyc_GJ8X_3469_MONOMER

607. RXN-14025
   UMP(2-) + H2O ⇌ uridine + phosphate  (intracellular)
   Genes: MetaCyc_GJ8X_646_MONOMER

608. MNXR6175_i, EC 3.2.2.3
   H2O + uridine ⇌ uracil + aldehydo-D-ribose  (intracellular)

609. MNXR24255_i
   beta-D-ribose ⇌ aldehydo-D-ribose  (intracellular)

610. MNXR5507_i, EC 3.2.2.-
   H2O + cytidine ⇌ aldehydo-D-ribose + cytosine  (intracellular)

611. MNXR22786_i
   H(+) + ribose-1-arsenate + dihydrolipoate ⇌ lipoate + aldehydo-D-ribose + arsenite(1-)  (intracellular)
   Genes: MetaCyc_GJ8X_2622_MONOMER

612. MNXR24028_i, EC 1.20.4.1
   H2O + arsenite(1-) + an oxidized glutaredoxin ⇌ a reduced glutaredoxin + arsenate(2-)  (intracellular)
   Genes: MetaCyc_GJ8X_2622_MONOMER

613. MNXR24137_i, EC 3.2.2.27
   uracil + an AP(apurinic or apyrimidinic) site created by glycosylic bond cleavage ⇌ a DNA with uracil  (intracellular)
   Genes: MetaCyc_GJ8X_3703_MONOMER

614. MNXR37391_i, EC 2.7.8.13
   ditrans,octacis-undecaprenyl phosphate + UDP-N-acetylmuramoyl-L-alanyl-γ-D-glutamyl-L-lysyl-D-alanine ⇌ N-acetylmuramoyl-L-alanyl-γ-D-glutamyl-L-lysyl- D-alanyl-diphosphoundecaprenol + UMP(2-)  (intracellular)
   Genes: MetaCyc_GJ8X_3469_MONOMER

615. MNXR62354_i, EC 2.4.1.227
   H(+) + N-acetylmuramoyl-L-alanyl-D-glutamyl-L-lysyl-D-alanine-diphosphoundecaprenyl-N-acetylglucosamine + UDP ⇌ N-acetylmuramoyl-L-alanyl-γ-D-glutamyl-L-lysyl- D-alanyl-diphosphoundecaprenol + UDP-N-acetyl-alpha-D-glucosamine(2-)  (intracellular)
   Genes: MetaCyc_GJ8X_3466_MONOMER

616. MNXR36198_i, EC 2.7.8.13
   UDP-N-acetylmuramoyl-L-alanyl-gamma-D-glutamyl-L-lysyl-D-alanyl-D-alanine(3-) + ditrans,octacis-undecaprenyl phosphate ⇌ undecaprenyldiphosphonato-N-acetylmuramoyl-L-alanyl-D-gamma-glutamyl-L-lysyl-D-alanyl-D-alanine + UMP(2-)  (intracellular)
   Genes: MetaCyc_GJ8X_3469_MONOMER

617. MNXR21181_i
   4 H2O + 2 a peptidoglycan dimer (mycobacteria) ⇌ H(+) + a peptidoglycan with L,D cross-links (mycobacteria) + 4 D-alanine zwitterion + ω, mono-trans,octa-cis-decaprenyl diphosphate  (intracellular)

618. MNXR62358_i, EC 3.4.16.4
   H(+) + a peptidoglycan with D,D cross-link (E. faecium) + 4 D-alanine zwitterion + Undecaprenyl diphosphate ⇌ 2 a peptidoglycan dimer (E. faeciums) + 3 H2O  (intracellular)
   Genes: MetaCyc_GJ8X_197_MONOMER or MetaCyc_GJ8X_3902_MONOMER

619. MNXR62357_i, EC 2.4.1.129
   H(+) + a peptidoglycan dimer (E. faeciums) + Undecaprenyl diphosphate ⇌ 2 N-acetylmuramoyl-L-alanyl-D-isoglutaminyl-N-(β-D-asparaginyl)-L-lysyl-D-alanyl-D-alanine-diphosphoundecaprenyl-N-acetylglucosamine  (intracellular)
   Genes: MetaCyc_GJ8X_176_MONOMER or MetaCyc_GJ8X_678_MONOMER or MetaCyc_GJ8X_3472_MONOMER

620. MNXR62348_i, EC 3.4.16.4
   a peptidoglycan dimer (meso-diaminopimelate containing) + 2 H2O ⇌ a peptidoglycan with D,D cross-links (meso-diaminopimelate containing) + 2 D-alanine zwitterion + Undecaprenyl diphosphate  (intracellular)
   Genes: MetaCyc_GJ8X_197_MONOMER or MetaCyc_GJ8X_3902_MONOMER

621. MNXR62278_i, EC 3.4.16.4
   H(+) + a peptidoglycan with D,D cross-link (S. aureus) + 4 D-alanine zwitterion + Undecaprenyl diphosphate ⇌ 2 a peptidoglycan dimer (S. aureus) + 3 H2O  (intracellular)
   Genes: MetaCyc_GJ8X_197_MONOMER or MetaCyc_GJ8X_3902_MONOMER

622. MNXR62347_i, EC 2.4.1.129
   H(+) + a peptidoglycan dimer (S. aureus) + Undecaprenyl diphosphate ⇌ 2 undecaprenyldiphospho-N-acetyl-(N-acetylglucosaminyl)muramoyl-L-alanyl-D-isoglutaminyl-(glycyl)5-L-lysyl-D-alanyl-D-alanine  (intracellular)
   Genes: MetaCyc_GJ8X_176_MONOMER or MetaCyc_GJ8X_678_MONOMER or MetaCyc_GJ8X_3472_MONOMER

623. MNXR19851_i, EC 3.4.16.4
   D-alanine zwitterion + a N-acetylglucosamine--N-acetylmuramyl-(tetrapeptide) pyrophosphoryl-undecaprenol ⇌ a lipid II + H2O  (intracellular)
   Genes: MetaCyc_GJ8X_197_MONOMER or MetaCyc_GJ8X_3902_MONOMER

624. MNXR19855_i, EC 3.4.17.13
   D-alanine zwitterion + N-Acetyl-D-glucosaminyl-N-acetylmuramoyl-L-Ala-D-glutamyl-6-carboxy-L-lysine ⇌ N-Acetyl-D-glucosaminyl-N-acetylmuramoyl-L-Ala-D-glutamyl-6-carboxy-L-lysyl-D-alanine + H2O  (intracellular)
   Genes: MetaCyc_GJ8X_2027_MONOMER

625. MNXR26737_i, EC 3.4.17.13
   H2O + L-alanyl-gamma-D-glutamyl-meso-diaminopimelate-D-alanine ⇌ L-alanyl-gamma-D-glutamyl-meso-diaminopimelate + D-alanine zwitterion  (intracellular)
   Genes: MetaCyc_GJ8X_2027_MONOMER

626. MNXR61525_i, EC 2.4.1.129
   undecaprenyldiphosphonato-N-acetyl-(N-acetylglucosaminyl)muramoyl-L-alanyl-gamma-D-glutamyl-L-lysyl-D-alanyl-D-alanine + peptidoglycan ⇌ peptidoglycan + Undecaprenyl diphosphate  (intracellular)
   Genes: MetaCyc_GJ8X_176_MONOMER or MetaCyc_GJ8X_678_MONOMER or MetaCyc_GJ8X_3472_MONOMER

627. MNXR61806_i, EC 3.4.24.32, 3.5.1.28
   H2O + peptidoglycan ⇌ N-acetylmuramate + a peptide  (intracellular)
   Genes: MetaCyc_GJ8X_1189_MONOMER

628. MNXR61958_i, EC 2.3.2.2
   5-L-glutamyl amino acid + a peptide ⇌ a (5-L-glutamyl)-L-peptide + an L-amino acid  (intracellular)
   Genes: MetaCyc_GJ8X_1627_MONOMER

629. MNXR61739_i, EC 3.4.11.1, 3.4.11.14, 3.4.11.16, 3.4.11.9, 3.4.16.5, 3.4.17.1, 3.4.17.18, 3.4.17.19
   H2O + a peptide ⇌ an L-amino acid + a peptide  (intracellular)
   Genes: MetaCyc_GJ8X_2203_MONOMER

630. MNXR61801_i, EC 3.4.23.43
   a cleaved type IV prepillin + a peptide ⇌ a type IV prepillin  (intracellular)
   Genes: MetaCyc_GJ8X_777_MONOMER

631. MNXR61809_i, EC 3.4.24.57
   H2O + a O-sialoglycoprotein ⇌ a peptide  (intracellular)
   Genes: MetaCyc_GJ8X_1435_MONOMER

632. MNXR61747_i, EC 3.4.11.5
   L-proline + a peptide ⇌ a L-prolyl peptide + H2O  (intracellular)
   Genes: MetaCyc_GJ8X_1102_MONOMER

633. MNXR61786_i, EC 3.4.21.89
   H2O + a peptide with a leader sequence ⇌ a leader sequence + a peptide  (intracellular)
   Genes: MetaCyc_GJ8X_3109_MONOMER

634. MNXR63920_i, EC 2.4.1.129
   H(+) + a peptidoglycan dimer (meso-diaminopimelate containing) + Undecaprenyl diphosphate ⇌ 2 N-acetylmuramoyl-L-alanyl-D-glutamyl-meso-2,6-diaminopimelyl-D-alanyl-D-alanine-diphosphoundecaprenyl-N-acetylglucosamine  (intracellular)
   Genes: MetaCyc_GJ8X_176_MONOMER or MetaCyc_GJ8X_678_MONOMER or MetaCyc_GJ8X_3472_MONOMER

635. MNXR62355_i, EC 2.4.1.129
   H(+) + a peptidoglycan dimer (tetrapeptide) + Undecaprenyl diphosphate ⇌ 2 N-acetylmuramoyl-L-alanyl-D-isoglutaminyl-N-(β-D-asparaginyl)-L-lysyl-D-alanine-diphosphoundecaprenyl-N-acetylglucosamine  (intracellular)
   Genes: MetaCyc_GJ8X_176_MONOMER or MetaCyc_GJ8X_678_MONOMER or MetaCyc_GJ8X_3472_MONOMER

636. MNXR22261_i, EC 1.4.3.19
   H(+) + 2-iminoacetate + hydrogen peroxide ⇌ glycine + dioxygen  (intracellular)
   Genes: MetaCyc_GJ8X_20_MONOMER

637. MNXR37809_i, EC 1.13.11.11, 1.13.11.52
   2 H(+) + dioxygen + L-tryptophan zwitterion ⇌ N-formylkynurenine  (intracellular)
   Genes: MetaCyc_GJ8X_3066_MONOMER

638. MNXR37029_i, EC 3.5.1.9
   H2O + N-formylkynurenine ⇌ 3 H(+) + L-kynurenine zwitterion + formate  (intracellular)
   Genes: MetaCyc_GJ8X_3064_MONOMER

639. glycinamide ribonucleotide transformylase (MNXR2552_i), EC 2.1.2.-
   H(+) + N(2)-formyl-N(1)-(5-phospho-D-ribosyl)glycinamide(2-) + ADP + phosphate ⇌ ATP + formate + N(1)-(5-phospho-D-ribosyl)glycinamide(1-)  (intracellular)
   Genes: MetaCyc_GJ8X_3621_MONOMER
   KEGG R06974

640. MNXR37222_i, EC 2.5.1.61
   4 H(+) + H2O + 4 porphobilinogen(1-) ⇌ 4 H(+) + 4 NH4(+) + hydroxymethylbilane  (intracellular)
   Genes: MetaCyc_GJ8X_3136_MONOMER

641. MNXR32575_i, EC 4.2.1.75
   H2O + uroporphyrinogen III(8-) ⇌ hydroxymethylbilane  (intracellular)
   Genes: MetaCyc_GJ8X_3135_MONOMER

642. MNXR62144_i, EC 2.8.3.6
   succinate(2-) + 4-methyl-3-oxoadipyl-CoA ⇌ 4-methyl-3-oxoadipate + succinyl-CoA  (intracellular)
   Genes: MetaCyc_GJ8X_875_MONOMER or MetaCyc_GJ8X_876_MONOMER

643. MNXR61631_i, EC 2.8.3.6
   3-oxoadipate + succinyl-CoA ⇌ 3-oxoadipyl-CoA(5-) + succinate(2-)  (intracellular)
   Genes: MetaCyc_GJ8X_875_MONOMER or MetaCyc_GJ8X_876_MONOMER

644. MNXR62033_i, EC 5.4.99.2
   (R)-methylmalonyl-CoA ⇌ succinyl-CoA  (intracellular)
   Genes: MetaCyc_GJ8X_2418_MONOMER or MetaCyc_GJ8X_3574_MONOMER

645. MNXR61879_i, EC 2.3.1.109
   H(+) + CoA + N(2)-(3-carboxylatopropionyl)-L-arginine(1-) ⇌ L-argininium(1+) + succinyl-CoA  (intracellular)

646. MNXR61980_i, EC 2.3.1.46
   CoA + O-succinyl-L-homoserinate(1-) ⇌ L-homoserine zwitterion + succinyl-CoA  (intracellular)

647. MNXR24306_i, EC 3.1.26.12
   a polycistronic tRNA precursor ⇌ a polycistronic tRNA precursor + a tRNA precursor with a 5' extension and a long 3' trailer  (intracellular)
   Genes: MetaCyc_GJ8X_1758_MONOMER or MetaCyc_GJ8X_3132_MONOMER

648. MNXR24189_i
   H(+) + heptosyl-Kdo2-lipid IVA + ADP ⇌ (KDO)2-lipid IVA + ADP-L-glycero-beta-D-manno-heptose  (intracellular)
   Genes: MetaCyc_GJ8X_1128_MONOMER

649. MNXR37961_i, EC 2.4.-.-
   H(+) + ADP + lipid A-core ⇌ ADP-L-glycero-beta-D-manno-heptose + galactosyl-(glucosyl)3-(heptosyl)3-Kdo2-lipid A-bisphosphate  (intracellular)

650. MNXR63881_i, EC 2.4.1.58
   H(+) + UDP + galactosyl-(glucosyl)3-(heptosyl)3-Kdo2-lipid A-bisphosphate ⇌ UDP-D-glucose(2-) + galactosyl-(glucosyl)2-(heptosyl)3-Kdo2-lipid A-bisphosphate  (intracellular)

651. MNXR63880_i, EC 2.4.1.73
   H(+) + UDP + galactosyl-(glucosyl)2-(heptosyl)3-Kdo2-lipid A-bisphosphate ⇌ UDP-D-glucose(2-) + galactosyl-glucosyl-(heptosyl)3-Kdo2-lipid A-bisphosphate  (intracellular)

652. MNXR63879_i, EC 2.4.1.44
   H(+) + UDP + galactosyl-glucosyl-(heptosyl)3-Kdo2-lipid A-bisphosphate ⇌ UDP-alpha-D-galactose + glucosyl-(heptosyl)3-Kdo2-lipid A-bisphosphate  (intracellular)

653. MNXR37957_i, EC 2.7.1.-
   H(+) + ADP + glucosyl-(heptosyl)3-Kdo2-lipid A-bisphosphate ⇌ ATP + glucosyl-(heptosyl)3-Kdo2-lipid A-phosphate  (intracellular)

654. MNXR37956_i, EC 2.4.-.-
   H(+) + ADP + glucosyl-(heptosyl)3-Kdo2-lipid A-phosphate ⇌ ADP-L-glycero-beta-D-manno-heptose + glucosyl-(heptosyl)2-Kdo2-lipid A-phosphate  (intracellular)
   Genes: MetaCyc_GJ8X_1128_MONOMER

655. MNXR37955_i, EC 2.7.1.-
   H(+) + ADP + glucosyl-(heptosyl)2-Kdo2-lipid A-phosphate ⇌ ATP + glucosyl-(heptosyl)2-Kdo2-lipid A  (intracellular)

656. MNXR63878_i, EC 2.4.1.-
   H(+) + UDP + glucosyl-(heptosyl)2-Kdo2-lipid A ⇌ UDP-D-glucose(2-) + (heptosyl)2-Kdo2-lipid A  (intracellular)

657. MNXR37951_i, EC 2.-.-.-
   H(+) + ADP + (heptosyl)2-Kdo2-lipid A ⇌ ADP-L-glycero-beta-D-manno-heptose + heptosyl-Kdo2-lipid A  (intracellular)
   Genes: MetaCyc_GJ8X_149_MONOMER

658. MNXR37953_i, EC 2.4.-.-
   2 H(+) + ADP-L-glycero-beta-D-manno-heptose + Kdo2-lipid A(6-) ⇌ ADP + heptosyl-Kdo2-lipid A  (intracellular)
   Genes: MetaCyc_GJ8X_1128_MONOMER

659. MNXR62049_i, EC 1.9.6.1
   nitrite + ferricytochrome ⇌ nitrate + ferrocytochrome  (intracellular)
   Genes: MetaCyc_GJ8X_3813_MONOMER or MetaCyc_GJ8X_3815_MONOMER or MetaCyc_GJ8X_3816_MONOMER

660. MNXR22505_i, EC 4.3.2.1
   L-canavanine + fumarate(2-) ⇌ canavaninosuccinate  (intracellular)
   Genes: MetaCyc_GJ8X_3144_MONOMER

661. methanol:hydrogen-peroxide oxidoreductase (MNXR4427_i), EC 1.11.1.21, 1.11.1.6, 1.11.1.7
   2 H2O + formaldehyde ⇌ methanol + hydrogen peroxide  (intracellular)
   Genes: Pnap_1830 or Pnap_1993 or Pnap_2662
   KEGG R00602